One subsystem of AGORA2 Campylobacter jejuni subsp jejuni LMG 23264, a genome-scale metabolic model of Campylobacter jejuni subsp jejuni LMG 23264, version 2.01: 11 reactions and 15 genes.

1. adenylsuccinate lyase, EC 4.3.2.2
   N6-(1,2-Dicarboxyethyl)-AMP ⇌ AMP + Fumarate  (cytosol)
   Genes: (CJE110_RS04640 or WP_002858787.1 or WP_002852998.1 or WP_002871982.1 or CJE110_RS03915) or (CJE110_RS03915 or WP_002852998.1 or WP_002858787.1 or CJE110_RS04640 or WP_002871982.1)

2. adenylosuccinate lyase, EC 4.3.2.2
   (S)-2-[5-Amino-1-(5-phospho-D-ribosyl)imidazole-4-carboxamido]succinate ⇌ 5-Amino-1-(5-Phospho-D-ribosyl)imidazole-4-carboxamide + Fumarate  (cytosol)
   Genes: (CJE110_RS03915 or WP_002871982.1 or WP_002852998.1 or WP_002858787.1 or CJE110_RS04640) or (CJE110_RS03915 or CJE110_RS04640 or WP_002858787.1 or WP_002852998.1 or WP_002871982.1)

3. Phosphoribosylaminoimidazolecarboxamide Formyltransferase, EC 2.1.2.3
   10-Formyltetrahydrofolate + 5-Amino-1-(5-Phospho-D-ribosyl)imidazole-4-carboxamide ⇌ 5-Formamido-1-(5-phospho-D-ribosyl)imidazole-4-carboxamide + 5,6,7,8-Tetrahydrofolate  (cytosol)
   Genes: 889243.3.1529_12.peg

4. IMP Cyclohydrolase, EC 2.1.2.3, 3.5.4.10
   Water + IMP ⇌ 5-Formamido-1-(5-phospho-D-ribosyl)imidazole-4-carboxamide  (cytosol)
   Genes: 889243.3.1529_12.peg

5. Glutamine Phosphoribosyldiphosphate Amidotransferase, EC 2.4.2.14
   L-glutamine + Water + 5-Phospho-alpha-D-ribose 1-diphosphate → L-glutamate + Diphosphate + 5-Phospho-beta-D-ribosylamine  (cytosol)
   Genes: 889243.3.170.peg

6. phosphoribosylglycinamide synthetase, EC 6.3.4.13
   ATP + Glycine + 5-Phospho-beta-D-ribosylamine → ADP + N1-(5-Phospho-D-ribosyl)glycinamide + proton + hydrogenphosphate  (cytosol)
   Genes: 889243.3.1272.peg

7. phosphoribosylglycinamide formyltransferase, irreversible, EC 2.1.2.2
   10-Formyltetrahydrofolate + N1-(5-Phospho-D-ribosyl)glycinamide → N2-Formyl-N1-(5-phospho-D-ribosyl)glycinamide + proton + 5,6,7,8-Tetrahydrofolate  (cytosol)
   Genes: 889243.3.161_3.peg

8. Phosphoribosylformylglycinamidine Synthase, EC 6.3.5.3
   ATP + N2-Formyl-N1-(5-phospho-D-ribosyl)glycinamide + L-glutamine + Water → ADP + 2-(Formamido)-N1-(5-phospho-D-ribosyl)acetamidine + L-glutamate + proton + hydrogenphosphate  (cytosol)
   Genes: 889243.3.1527_5.peg or 889243.3.67_6.peg or 889243.3.68_7.peg

9. phosphoribosylaminoimidazole synthase, EC 6.3.3.1
   ATP + 2-(Formamido)-N1-(5-phospho-D-ribosyl)acetamidine → ADP + 5-amino-1-(5-phospho-D-ribosyl)imidazole + 2 proton + hydrogenphosphate  (cytosol)
   Genes: 889243.3.865_8.peg

10. Phosphoribosylaminoimidazole carboxylase, EC 4.1.1.21
   5-amino-1-(5-phospho-D-ribosyl)imidazole + ATP + Bicarbonate → 5-amino-1-(5-phospho-D-ribosyl)imidazole-4-carboxylate + ADP + proton + hydrogenphosphate  (cytosol)
   Genes: 889243.3.114_22.peg

11. phosphoribosylaminoimidazolesuccinocarboxamide synthase, EC 6.3.2.6
   5-amino-1-(5-phospho-D-ribosyl)imidazole-4-carboxylate + L-aspartate + ATP → (S)-2-[5-Amino-1-(5-phospho-D-ribosyl)imidazole-4-carboxamido]succinate + ADP + proton + hydrogenphosphate  (cytosol)
   Genes: 889243.3.69_10.peg

Genes: CJE110_RS04640, WP_002858787.1, WP_002852998.1, WP_002871982.1, CJE110_RS03915, 889243.3.1529_12.peg, 889243.3.114_22.peg, 889243.3.161_3.peg, 889243.3.170.peg, 889243.3.1272.peg, 889243.3.865_8.peg, 889243.3.69_10.peg, 889243.3.1527_5.peg, 889243.3.67_6.peg, 889243.3.68_7.peg

Subsystem: Purine synthesis